# Cardiolipin Biosynthesis CL(a-13:0/i-17:0/a-15:0/i-16:0) (SMP0046914, PW047820)

Organism: Homo sapiens
Category: Disease

## Summary
Cardiolipin (CL) is an important component of the inner mitochondrial membrane where it constitutes about 20% of the total lipid composition. It is essential for the optimal function of numerous enzymes that are involved in mitochondrial energy metabolism. (Wikipedia) Cardiolipin biosynthesis occurs mainly in the mitochondria, but there also exists an alternative synthesis route for CDP-diacylglycerol that takes place in the endoplasmic reticulum. This second route may supplement this pathway. All membrane-localized enzymes are coloured dark green in the image. First, dihydroxyacetone phosphate (or glycerone phosphate) from glycolysis is used by the cytosolic enzyme glycerol-3-phosphate dehydrogenase [NAD(+)] to synthesize sn-glycerol 3-phosphate. Second, the mitochondrial outer membrane enzyme glycerol-3-phosphate acyltransferase esterifies an acyl-group to the sn-1 position of sn-glycerol 3-phosphate to form 1-acyl-sn-glycerol 3-phosphate (lysophosphatidic acid or LPA). Third, the enzyme 1-acyl-sn-glycerol-3-phosphate acyltransferase converts LPA into phosphatidic acid (PA or 1,2-diacyl-sn-glycerol 3-phosphate) by esterifying an acyl-group to the sn-2 position of the glycerol backbone. PA is then transferred to the inner mitochondrial membrane to continue cardiolipin synthesis. Fourth, magnesium-dependent phosphatidate cytidylyltransferase catalyzes the conversion of PA into CDP-diacylglycerol. Fifth, CDP-diacylglycerol--glycerol-3-phosphate 3-phosphatidyltransferase synthesizes phosphatidylglycerophosphate (PGP). Sixth, phosphatidylglycerophosphatase and protein-tyrosine phosphatase dephosphorylates PGP to form phosphatidylglycerol (PG). Last, cardiolipin synthase catalyzes the synthesis of cardiolipin by transferring a phosphatidyl group from a second CDP-diacylglycerol to PG. It requires a divalent metal cation cofactor. Newly synthesized cardiolipins undergo remodeling, a process carried out by the enzyme tafazzin. A mutated tafazzin gene disrupts this post-synthetic remodeling and causes Barth syndrome (BTHS), an X-linked human disease (PMID: 16973164). BTHS patients seem to lack acyl specificity and consequently, many potential cardiolipin species can exist (PMID: 16226238).

## Steps
1. NADH + Dihydroxyacetone phosphate + Hydrogen Ion => NAD + Glycerol 3-phosphate; catalysed by Glycerol-3-phosphate dehydrogenase [NAD(+)], cytoplasmic (GPD1)
2. Anteisotridecanoyl-CoA + Glycerol 3-phosphate => Coenzyme A + LPA(a-13:0/0:0); catalysed by Glycerol-3-phosphate acyltransferase 1, mitochondrial (GPAM)
3. Isoheptadecanoyl-CoA + LPA(a-13:0/0:0) => Coenzyme A + PA(a-13:0/i-17:0); catalysed by 1-acyl-sn-glycerol-3-phosphate acyltransferase epsilon (AGPAT5)
4. Cytidine triphosphate + PA(a-13:0/i-17:0) => CDP-DG(a-13:0/i-17:0) + Pyrophosphate; catalysed by Phosphatidate cytidylyltransferase 2 (CDS2); EC 2.7.7.41
5. CDP-DG(a-13:0/i-17:0) + Glycerol 3-phosphate => Cytidine monophosphate + PGP(a-13:0/i-17:0); catalysed by CDP-diacylglycerol--glycerol-3-phosphate 3-phosphatidyltransferase, mitochondrial (PGS1); EC 2.7.8.5
6. Water + PGP(a-13:0/i-17:0) => Phosphate + PG(a-13:0/i-17:0); catalysed by Phosphatidylglycerophosphatase and protein-tyrosine phosphatase 1 (PTPMT1)
7. CDP-DG(a-15:0/i-16:0) + PG(a-13:0/i-17:0) => Cytidine monophosphate + CL(a-13:0/i-17:0/a-15:0/i-16:0); catalysed by Cardiolipin synthase (CRLS1)

## Linked pathways
Glycolysis via Dihydroxyacetone phosphate

## Proteins
Phosphatidate cytidylyltransferase 2 (CDS2, O95674); Cardiolipin synthase (CRLS1, Q9UJA2); CDP-diacylglycerol--glycerol-3-phosphate 3-phosphatidyltransferase, mitochondrial (PGS1, Q32NB8); Glycerol-3-phosphate acyltransferase 1, mitochondrial (GPAM, Q9HCL2); Glycerol-3-phosphate dehydrogenase [NAD(+)], cytoplasmic (GPD1, P21695); Phosphatidylglycerophosphatase and protein-tyrosine phosphatase 1 (PTPMT1, Q8WUK0); 1-acyl-sn-glycerol-3-phosphate acyltransferase epsilon (AGPAT5, Q9NUQ2)

## Metabolites
Anteisotridecanoyl-CoA; CDP-DG(a-13:0/i-17:0); CDP-DG(a-15:0/i-16:0); CL(a-13:0/i-17:0/a-15:0/i-16:0); Coenzyme A; Cytidine monophosphate; Cytidine triphosphate; Dihydroxyacetone phosphate; Glycerol 3-phosphate; Hydrogen Ion; Isoheptadecanoyl-CoA; LPA(a-13:0/0:0); NAD; NADH; PA(a-13:0/i-17:0); PG(a-13:0/i-17:0); PGP(a-13:0/i-17:0); Phosphate; Pyrophosphate; Water

## References
PMID 16678169, PMID 21173190, PMID 22409430, PMID 18238778, PMID 16460752, PMID 24549054, PMID 7772607, PMID 14702039, PMID 17974005